Glycerophospholipid metabolism in Escherichia coli str. K-12 substr. MG1655
Subsystem of eciML1515 (ecModels, model), a genome-scale metabolic model of Escherichia coli str. K-12 substr. MG1655. It holds 7 reactions.
The model file names no subsystems; reactions are grouped by the subsystem or pathway that their identifiers have in BiGG, VMH, KEGG or MetaCyc, so a group may be only a fragment of its pathway.

reaction | equation | compartment | EC | gene rule | PMID
Cardiolipin hydrolase (periplasm, n-C14:1) | H2O + Cardiolipin (tetratetradec-7-enoyl, n-C14:1) => H+ + Phosphatidylglycerol (ditetradec-7-enoyl, n-C14:1) + 1,2-ditetradec-7-enoyl-sn-glycerol 3-phosphate | periplasm | - | - | -
Cardiolipin hydrolase (periplasm, n-C16:0) | H2O + Cardiolipin (tetrahexadecanoyl, n-C16:0) => H+ + Phosphatidylglycerol (dihexadecanoyl, n-C16:0) + 1,2-dihexadecanoyl-sn-glycerol 3-phosphate | periplasm | - | - | -
Cardiolipin hydrolase (periplasm, n-C16:1) | Cardiolipin (tetrahexadec-9-enoyl, n-C16:1) + H2O => H+ + 1,2-dihexadec-9-enoyl-sn-glycerol 3-phosphate + Phosphatidylglycerol (dihexadec-9-enoyl, n-C16:1) | periplasm | - | - | -
Cardiolipin hydrolase (periplasm, n-C18:1) | H2O + Cardiolipin (tetraoctadec-11-enoyl, n-C18:1) => H+ + Phosphatidylglycerol (dioctadec-11-enoyl, n-C18:1) + 1,2-dioctadec-11-enoyl-sn-glycerol 3-phosphate | periplasm | - | - | -
Cardiolipin hydrolase (periplasm, n-C12:0) | Cardiolipin (tetradodecanoyl, n-C12:0) + H2O => H+ + 1,2-didodecanoyl-sn-glycerol 3-phosphate + Phosphatidylglycerol (didodecanoyl, n-C12:0) | periplasm | - | - | -
Cardiolipin hydrolase (periplasm, n-C14:0) | H2O + Cardiolipin (tetratetradecanoyl, n-C14:0) => H+ + Phosphatidylglycerol (ditetradecanoyl, n-C14:0) + 1,2-ditetradecanoyl-sn-glycerol 3-phosphate | periplasm | - | - | -
Cardiolipin hydrolase (periplasm, n-C18:0) | H2O + Cardiolipin (tetraoctadecanoyl, n-C18:0) => H+ + Phosphatidylglycerol (dioctadecanoyl, n-C18:0) + 1,2-dioctadecanoyl-sn-glycerol 3-phosphate | periplasm | - | - | -